999420.3 (emmamglass/ProbioticsAndWomensHealth): Glycerolipid metabolism
Organism: Parabacteroides merdae CL03T12C32
7 reactions and 11 genes.
The model file names no subsystems; reactions are grouped by the subsystem or pathway that their identifiers have in BiGG, VMH, KEGG or MetaCyc, so a group may be only a fragment of its pathway.
Identifiers like cohn:KCTCHS21_57100 are KEGG genes, often of other species, which seem to stand in for this genome's matching genes.

- Diglucosyl-diacylglycerol + Phosphatidylglycerol ⇌ Glycerophosphoglycoglycerolipid + 1,2-Diacyl-sn-glycerol in the cytosol. Phosphatidylglycerol:Membrane-Derived-Oligosaccharide-D-Glucose Glycerophosphotransferase (EC 2.7.8.20), encoded by cohn:KCTCHS21_57100.
- UDP-glucose + 1,2-Diacyl-sn-glycerol ⇌ Glcbeta1->3acyl2Gro + UDP in the cytosol. UDPglucose:1,2-diacylglycerol 3-D-glucosyltransferase (EC 2.4.1.157, 2.4.1.336), encoded by mpz:Marpi_0366 or mse:Msed_0649.
- H2O + 1,2-diacyl-sn-glycerol 3-phosphate ⇌ Phosphate + 1,2-Diacyl-sn-glycerol in the cytosol. 1,2-Diacyl-sn-glycerol 3-phosphate phosphohydrolase (EC 3.1.3.4, 3.1.3.81), encoded by hax:BALOs_0992.
- ATP + 1,2-Diacyl-sn-glycerol ⇌ ADP + H+ + 1,2-diacyl-sn-glycerol 3-phosphate in the cytosol. ATP:1,2-diacylglycerol 3-phosphotransferase (EC 2.7.1.107), encoded by pdi:BDI_1953 or parc:CI960_14480.
- 2,3-Di-O-acyl-1-O-(6-O-alpha-D-galactosyl-beta-D-galactosyl)-D- glycerol + H2O ⇌ MGDG + alpha-D-Galactose in the cytosol. Digalactosyl-diacylglycerol galactohydrolase (EC 3.2.1.22), encoded by bvu:BVU_0736 or ttf:THTE_2109 or hyj:FHG12_15580.
- Glyceride + H2O ⇌ Carboxylic acid + H+ + Glycerol in the cytosol. Monoacylglycerol Acylhydrolase (EC 3.1.1.23, 3.1.1.79), encoded by dfd:Desfe_0908.
- Glycerol + ATP ⇌ Glycerol-3-phosphate + ADP + H+ in the cytosol. ATP:glycerol 3-phosphotransferase (EC 2.7.1.30), encoded by pdi:BDI_1816.